Thiamine metabolism in Staphylococcus sciuri subsp sciuri Z8
Subsystem of AGORA2 Staphylococcus sciuri subsp sciuri Z8, a genome-scale metabolic model of Staphylococcus sciuri subsp sciuri Z8, version 2.01. It holds 10 reactions and 17 genes.

- Glycine + O2 → Hydrogen peroxide + Iminoglycine in the cytosol. Glycine oxidase (EC 1.4.3.19), encoded by g.244081.CDS.1290. MetaNetX MNXR94114.
- Glycine + H2O + O2 → glyoxylate + Hydrogen peroxide + Ammonium in the cytosol. GLYO1, encoded by g.244081.CDS.1290.
- ATP + L-cysteine + 1-deoxy-D-xylulose 5-phosphate + L-tyrosine → 4-Hydroxy-benzyl alcohol + 4-Methyl-5-(2-phosphoethyl)-thiazole + L-alanine + AMP + CO2 + H2O + H+ + Diphosphate in the cytosol. thiazole phosphate synthesis, encoded by g.244081.CDS.1441 and unknown gene and (g.244081.CDS.1650 or g.244081.CDS.2250) and unknown gene and g.244081.CDS.1526 and (g.244081.CDS.1937 or g.244081.CDS.211 or g.244081.CDS.2296). MetaNetX MNXR69971.
- 2-Methyl-4-amino-5-hydroxymethylpyrimidine diphosphate + 4-Methyl-5-(2-phosphoethyl)-thiazole + H+ → Diphosphate + Thiamin monophosphate in the cytosol. thiamine-phosphate diphosphorylase (EC 2.5.1.3), encoded by g.244081.CDS.815 or g.244081.CDS.1690. MetaNetX MNXR55960.
- ATP + Thiamin monophosphate → ADP + Thiamine diphosphate in the cytosol. thiamine-phosphate kinase (EC 2.7.4.16), encoded by g.244081.CDS.2075.
- ATP + Thiamin → AMP + H+ + Thiamine diphosphate in the cytosol. Thiamin Pyrophosphokinase (Ec 2.7.6.2), encoded by g.244081.CDS.585. KEGG R00619; MetaNetX MNXR104886.
- H2O + Thiamin → 4-Amino-5-hydroxymethyl-2-methylpyrimidine + 4-Methyl-5-(2-hydroxyethyl)-thiazole + H+ in the cytosol. thiaminase (EC 3.5.99.2), encoded by g.244081.CDS.2022 or g.244081.CDS.38. MetaNetX MNXR5106.
- 4-Amino-5-hydroxymethyl-2-methylpyrimidine + ATP → 4-Amino-2-methyl-5-phosphomethylpyrimidine + ADP + H+ in the cytosol. hydroxymethylpyrimidine kinase (ATP) (EC 2.7.1.49), encoded by g.244081.CDS.37 or g.244081.CDS.755. MetaNetX MNXR2985.
- 4-Amino-2-methyl-5-phosphomethylpyrimidine + ATP → 2-Methyl-4-amino-5-hydroxymethylpyrimidine diphosphate + ADP in the cytosol. phosphomethylpyrimidine kinase (EC 2.7.4.7), encoded by g.244081.CDS.755 or g.244081.CDS.37. MetaNetX MNXR69768.
- 4-Methyl-5-(2-hydroxyethyl)-thiazole + ATP → 4-Methyl-5-(2-phosphoethyl)-thiazole + ADP + H+ in the cytosol. hydroxyethylthiazole kinase (EC 2.7.1.50), encoded by g.244081.CDS.180. MetaNetX MNXR2946.

Genes: g.244081.CDS.1290, g.244081.CDS.180, g.244081.CDS.37, g.244081.CDS.755, g.244081.CDS.1441, g.244081.CDS.1650, g.244081.CDS.2250, g.244081.CDS.1526, g.244081.CDS.1937, g.244081.CDS.211, g.244081.CDS.2296, g.244081.CDS.585, g.244081.CDS.2022, g.244081.CDS.38, g.244081.CDS.2075, g.244081.CDS.815, g.244081.CDS.1690